Pathway: 2-Oxocarboxylic acid metabolism - Grimontia kaedaensis
KEGG pathway gkd01210
Organism: Grimontia kaedaensis (Prokaryotes > Bacteria > other Gammaproteobacteria > Grimontia)
Genes are placed on KEGG's reference pathway by orthology. The organism may not use every step.
Class: Pathway map

[Valine/isoleucine biosynthesis, pyruvate => valine / 2-oxobutanoate => isoleucine (module M00019, complete in this genome)]
Step 1: Pyruvate => (S)-2-Acetolactate. (S)-2-Acetolactate + CO2 <=> 2 Pyruvate (R00226, EC 2.2.1.6). Catalysed by acetolactate synthase I/II/III large subunit: K6Q96_10725, K6Q96_14925, ilvG (K6Q96_16730); acetolactate synthase I/III small subunit: ilvN (K6Q96_14920); acetolactate synthase II small subunit: ilvM (K6Q96_16735).
Step 2: (S)-2-Acetolactate <=> 3-Hydroxy-3-methyl-2-oxobutanoic acid (R05071, EC 1.1.1.86). Catalysed by ketol-acid reductoisomerase: ilvC (K6Q96_00145).
Step 3: 3-Hydroxy-3-methyl-2-oxobutanoic acid => (R)-2,3-Dihydroxy-3-methylbutanoate. (R)-2,3-Dihydroxy-3-methylbutanoate + NADP+ <=> 3-Hydroxy-3-methyl-2-oxobutanoic acid + NADPH + H+ (R04440, EC 1.1.1.86). Catalysed by ketol-acid reductoisomerase: ilvC.
  Alternative to steps 2-3: (S)-2-Acetolactate => (R)-2,3-Dihydroxy-3-methylbutanoate. (R)-2,3-Dihydroxy-3-methylbutanoate + NADP+ <=> (S)-2-Acetolactate + NADPH + H+ (R04439, EC 1.1.1.86). Catalysed by ketol-acid reductoisomerase: ilvC.
Step 4: (R)-2,3-Dihydroxy-3-methylbutanoate => 3-Methyl-2-oxobutanoic acid. (R)-2,3-Dihydroxy-3-methylbutanoate <=> 3-Methyl-2-oxobutanoic acid + H2O (R04441, EC 4.2.1.9). Catalysed by dihydroxy-acid dehydratase: ilvD (K6Q96_16745).
Step 5: 3-Methyl-2-oxobutanoic acid <=> L-Valine. L-Valine + 2-Oxoglutarate <=> 3-Methyl-2-oxobutanoic acid + L-Glutamate (R01214, EC 2.6.1.42). Catalysed by branched-chain amino acid aminotransferase: K6Q96_16740.
Step 6: New starting compound: 2-Oxobutanoate => (S)-2-Aceto-2-hydroxybutanoate. Pyruvate + 2-Oxobutanoate <=> (S)-2-Aceto-2-hydroxybutanoate + CO2 (R08648, EC 2.2.1.6). Catalysed by acetolactate synthase I/II/III large subunit: K6Q96_10725, K6Q96_14925, ilvG; acetolactate synthase I/III small subunit: ilvN; acetolactate synthase II small subunit: ilvM.
Step 7: (S)-2-Aceto-2-hydroxybutanoate <=> (R)-3-Hydroxy-3-methyl-2-oxopentanoate (R05069, EC 1.1.1.86). Catalysed by ketol-acid reductoisomerase: ilvC.
Step 8: (R)-3-Hydroxy-3-methyl-2-oxopentanoate => (R)-2,3-Dihydroxy-3-methylpentanoate. (R)-2,3-Dihydroxy-3-methylpentanoate + NADP+ <=> (R)-3-Hydroxy-3-methyl-2-oxopentanoate + NADPH + H+ (R05068, EC 1.1.1.86). Catalysed by ketol-acid reductoisomerase: ilvC.
Step 9: (R)-2,3-Dihydroxy-3-methylpentanoate => (S)-3-Methyl-2-oxopentanoic acid. (R)-2,3-Dihydroxy-3-methylpentanoate <=> (S)-3-Methyl-2-oxopentanoic acid + H2O (R05070, EC 4.2.1.9). Catalysed by dihydroxy-acid dehydratase: ilvD.
Step 10: (S)-3-Methyl-2-oxopentanoic acid <=> L-Isoleucine. L-Isoleucine + 2-Oxoglutarate <=> (S)-3-Methyl-2-oxopentanoic acid + L-Glutamate (R02199, EC 2.6.1.42). Catalysed by branched-chain amino acid aminotransferase: K6Q96_16740.

[Citrate cycle, first carbon oxidation, oxaloacetate => 2-oxoglutarate (module M00010, complete in this genome)]
Step 1: Oxaloacetate + Acetyl-CoA => Citrate. Citrate + CoA <=> Acetyl-CoA + H2O + Oxaloacetate (R00351, EC 2.3.3.1, 2.3.3.5). Catalysed by citrate synthase: K6Q96_04940, K6Q96_05755; 2-methylcitrate synthase: prpC (K6Q96_07440).
Step 2: Citrate => Isocitrate. Citrate <=> cis-Aconitate + H2O (R01325, EC 4.2.1.3). Catalysed by aconitate hydratase 2 / 2-methylisocitrate dehydratase: acnB (K6Q96_02060). Then: Isocitrate <=> cis-Aconitate + H2O (R01900, EC 4.2.1.3). Catalysed by aconitate hydratase 2 / 2-methylisocitrate dehydratase: acnB. Alternatively: Citrate <=> Isocitrate (R01324, EC 4.2.1.3). Catalysed by aconitate hydratase 2 / 2-methylisocitrate dehydratase: acnB.
Step 3: Isocitrate => 2-Oxoglutarate. Isocitrate + NADP+ <=> Oxalosuccinate + NADPH + H+ (R01899, EC 1.1.1.42). Catalysed by isocitrate dehydrogenase: icd (K6Q96_11780). Then: Oxalosuccinate <=> 2-Oxoglutarate + CO2 (R00268, EC 1.1.1.42). Catalysed by isocitrate dehydrogenase: icd. Alternatively: Isocitrate + NADP+ <=> 2-Oxoglutarate + CO2 + NADPH + H+ (R00267, EC 1.1.1.42). Catalysed by isocitrate dehydrogenase: icd.

[Leucine biosynthesis, 2-oxoisovalerate => 2-oxoisocaproate (module M00432, complete in this genome)]
Step 1: 3-Methyl-2-oxobutanoic acid + Acetyl-CoA => alpha-Isopropylmalate. alpha-Isopropylmalate + CoA <=> Acetyl-CoA + 3-Methyl-2-oxobutanoic acid + H2O (R01213, EC 2.3.3.13). Catalysed by 2-isopropylmalate synthase: leuA (K6Q96_14965).
Step 2: alpha-Isopropylmalate => (2R,3S)-3-Isopropylmalate. alpha-Isopropylmalate <=> 2-Isopropylmaleate + H2O (R03968, EC 4.2.1.33). Catalysed by 3-isopropylmalate/(R)-2-methylmalate dehydratase large subunit: leuC (K6Q96_14975); 3-isopropylmalate/(R)-2-methylmalate dehydratase small subunit: leuD (K6Q96_14980). Then: (2R,3S)-3-Isopropylmalate <=> 2-Isopropylmaleate + H2O (R04001, EC 4.2.1.33). Catalysed by 3-isopropylmalate/(R)-2-methylmalate dehydratase large subunit: leuC; 3-isopropylmalate/(R)-2-methylmalate dehydratase small subunit: leuD.
Step 3: (2R,3S)-3-Isopropylmalate => 4-Methyl-2-oxopentanoate. (2R,3S)-3-Isopropylmalate + NAD+ <=> (2S)-2-Isopropyl-3-oxosuccinate + NADH + H+ (R04426, EC 1.1.1.85). Catalysed by 3-isopropylmalate dehydrogenase: leuB (K6Q96_14970). Then: 4-Methyl-2-oxopentanoate + CO2 <=> (2S)-2-Isopropyl-3-oxosuccinate (R01652). Non-enzymatic.

[Ectoine biosynthesis, aspartate => ectoine (module M00033, complete in this genome)]
Step 1: L-Aspartate => 4-Phospho-L-aspartate. ATP + L-Aspartate <=> ADP + 4-Phospho-L-aspartate (R00480, EC 2.7.2.4). Catalysed by aspartate kinase: lysC (K6Q96_01445), K6Q96_23500.
Step 2: 4-Phospho-L-aspartate => L-Aspartate 4-semialdehyde. L-Aspartate 4-semialdehyde + Orthophosphate + NADP+ <=> 4-Phospho-L-aspartate + NADPH + H+ (R02291, EC 1.2.1.11). Catalysed by aspartate-semialdehyde dehydrogenase: K6Q96_04285, asd (K6Q96_12030).
Step 3: L-Aspartate 4-semialdehyde => L-2,4-Diaminobutanoate. L-Glutamate + L-Aspartate 4-semialdehyde <=> 2-Oxoglutarate + L-2,4-Diaminobutanoate (R06977, EC 2.6.1.76). Catalysed by diaminobutyrate-2-oxoglutarate transaminase: K6Q96_11290, ectB (K6Q96_23490).
Step 4: L-2,4-Diaminobutanoate => N(gamma)-Acetyldiaminobutyrate. L-2,4-Diaminobutanoate + Acetyl-CoA <=> N(gamma)-Acetyldiaminobutyrate + CoA (R06978, EC 2.3.1.178). Catalysed by L-2,4-diaminobutyric acid acetyltransferase: ectA (K6Q96_23485).
Step 5: N(gamma)-Acetyldiaminobutyrate => Ectoine. N(gamma)-Acetyldiaminobutyrate <=> H2O + Ectoine (R06979, EC 4.2.1.108). Catalysed by L-ectoine synthase: K6Q96_23495.

[Ornithine biosynthesis, glutamate => ornithine (module M00028, partly present)]
Step 1: L-Glutamate => N-Acetyl-L-glutamate. Acetyl-CoA + L-Glutamate <=> CoA + N-Acetyl-L-glutamate (R00259, EC 2.3.1.1). Catalysed by argininosuccinate lyase / amino-acid N-acetyltransferase: argH (K6Q96_00950); amino-acid N-acetyltransferase: argA (K6Q96_03170).
Step 2: N-Acetyl-L-glutamate => N-Acetyl-L-glutamate 5-phosphate. ATP + N-Acetyl-L-glutamate <=> ADP + N-Acetyl-L-glutamate 5-phosphate (R02649, EC 2.7.2.8). Catalysed by acetylglutamate kinase: argB (K6Q96_00940).
Step 3: N-Acetyl-L-glutamate 5-phosphate => N-Acetyl-L-glutamate 5-semialdehyde. N-Acetyl-L-glutamate 5-semialdehyde + Orthophosphate + NADP+ <=> N-Acetyl-L-glutamate 5-phosphate + NADPH + H+ (R03443, EC 1.2.1.38). Catalysed by N-acetyl-gamma-glutamyl-phosphate reductase: argC (K6Q96_00935).
Step 4: N-Acetyl-L-glutamate 5-semialdehyde => N-Acetylornithine. N-Acetylornithine + 2-Oxoglutarate <=> N-Acetyl-L-glutamate 5-semialdehyde + L-Glutamate (R02283, EC 2.6.1.11). Catalysed by acetylornithine/N-succinyldiaminopimelate aminotransferase: K6Q96_01065.
Step 5: N-Acetylornithine => L-Ornithine. Reaction R00669 or R02282. No gene is listed for this step.

[Isoleucine biosynthesis, pyruvate => 2-oxobutanoate (module M00535, partly present)]
Step 1: Pyruvate => (R)-2-Methylmalate. Reaction R07399. No gene is listed for this step.
Step 2: (R)-2-Methylmalate => 2-Methylmaleate. (R)-2-Methylmalate <=> 2-Methylmaleate + H2O (R03896, EC 4.2.1.35). Catalysed by 3-isopropylmalate/(R)-2-methylmalate dehydratase large subunit: leuC; 3-isopropylmalate/(R)-2-methylmalate dehydratase small subunit: leuD.
Step 3: 2-Methylmaleate => D-erythro-3-Methylmalate. 2-Methylmaleate + H2O <=> D-erythro-3-Methylmalate (R03898, EC 4.2.1.35). Catalysed by 3-isopropylmalate/(R)-2-methylmalate dehydratase large subunit: leuC; 3-isopropylmalate/(R)-2-methylmalate dehydratase small subunit: leuD.
Step 4: D-erythro-3-Methylmalate => 2-Oxobutanoate. 2-Oxobutanoate + CO2 + NADH + H+ <=> D-erythro-3-Methylmalate + NAD+ (R00994, EC 1.1.1.85). Catalysed by 3-isopropylmalate dehydrogenase: leuB.

[Further reactions]
  2-Oxoglutarate <=> L-Glutamate. L-Alanine + 2-Oxoglutarate <=> Pyruvate + L-Glutamate (R00258, EC 2.6.1.2). Catalysed by alanine-synthesizing transaminase: K6Q96_04695.
  Links 2-Oxoglutarate + L-Phenylalanine and L-Glutamate + Phenylpyruvate. L-Phenylalanine + 2-Oxoglutarate <=> Phenylpyruvate + L-Glutamate (R00694, EC 2.6.1.1). Catalysed by aspartate aminotransferase: K6Q96_21190.
  Links 2-Oxoglutarate + L-Tyrosine and L-Glutamate + 3-(4-Hydroxyphenyl)pyruvate. L-Tyrosine + 2-Oxoglutarate <=> 3-(4-Hydroxyphenyl)pyruvate + L-Glutamate (R00734, EC 2.6.1.1). Catalysed by aspartate aminotransferase: K6Q96_21190.
  2-Oxoglutarate => Succinyl-CoA. 2-Oxoglutarate + CoA + NAD+ <=> Succinyl-CoA + CO2 + NADH + H+ (R08549, EC 1.2.1.105). Catalysed by 2-oxoglutarate dehydrogenase E1 component: sucA (K6Q96_04965); dihydrolipoyl dehydrogenase: K6Q96_00960, lpdA (K6Q96_02035); 2-oxoglutarate dehydrogenase E2 component (dihydrolipoamide succinyltransferase): odhB (K6Q96_04970).
  2-Oxoadipate => Glutaryl-CoA. 2-Oxoadipate + CoA + NAD+ <=> Glutaryl-CoA + CO2 + NADH + H+ (R01933, EC 1.2.1.-). Catalysed by dihydrolipoyl dehydrogenase: K6Q96_00960, lpdA; 2-oxoglutarate dehydrogenase E2 component (dihydrolipoamide succinyltransferase): odhB.
  2-Oxoadipate <=> L-2-Aminoadipate. L-2-Aminoadipate + 2-Oxoglutarate <=> 2-Oxoadipate + L-Glutamate (R01939, EC 2.6.1.39). Catalysed by 2-aminoadipate transaminase: K6Q96_19850.
  Pyruvate => Acetyl-CoA. Pyruvate + CoA + NAD+ <=> Acetyl-CoA + CO2 + NADH + H+ (R00209, EC 1.2.1.104). Catalysed by pyruvate dehydrogenase E1 component: aceE (K6Q96_02025); dihydrolipoyl dehydrogenase: K6Q96_00960, lpdA; pyruvate dehydrogenase E2 component (dihydrolipoyllysine-residue acetyltransferase): aceF (K6Q96_02030), K6Q96_15935.
  3-Methyl-2-oxobutanoic acid => 2-Methylpropanoyl-CoA. 3-Methyl-2-oxobutanoic acid + CoA + NAD+ <=> 2-Methylpropanoyl-CoA + CO2 + NADH + H+ (R01210, EC 1.2.1.25). Catalysed by dihydrolipoyl dehydrogenase: K6Q96_00960, lpdA.
  2-Oxobutanoate <=> (S)-2-Aminobutanoate. (S)-2-Aminobutanoate + 2-Oxoglutarate <=> 2-Oxobutanoate + L-Glutamate (R10991, EC 2.6.1.42). Catalysed by branched-chain amino acid aminotransferase: K6Q96_16740.
  (S)-3-Methyl-2-oxopentanoic acid => (S)-2-Methylbutanoyl-CoA. (S)-3-Methyl-2-oxopentanoic acid + CoA + NAD+ <=> (S)-2-Methylbutanoyl-CoA + CO2 + NADH + H+ (R03171, EC 1.2.1.25). Catalysed by dihydrolipoyl dehydrogenase: K6Q96_00960, lpdA.
  Oxaloacetate <=> L-Aspartate. L-Aspartate + 2-Oxoglutarate <=> Oxaloacetate + L-Glutamate (R00355, EC 2.6.1.1). Catalysed by aspartate aminotransferase: K6Q96_21190.
  alpha-Isopropylmalate => (2R,3S)-3-Isopropylmalate. (2R,3S)-3-Isopropylmalate <=> alpha-Isopropylmalate (R10170, EC 4.2.1.33). Catalysed by 3-isopropylmalate/(R)-2-methylmalate dehydratase large subunit: leuC; 3-isopropylmalate/(R)-2-methylmalate dehydratase small subunit: leuD.
  (2R,3S)-3-Isopropylmalate => 4-Methyl-2-oxopentanoate. (2R,3S)-3-Isopropylmalate + NAD+ <=> 4-Methyl-2-oxopentanoate + CO2 + NADH + H+ (R10052, EC 1.1.1.85). Catalysed by 3-isopropylmalate dehydrogenase: leuB.
  4-Methyl-2-oxopentanoate <=> L-Leucine. L-Leucine + 2-Oxoglutarate <=> 4-Methyl-2-oxopentanoate + L-Glutamate (R01090, EC 2.6.1.42). Catalysed by branched-chain amino acid aminotransferase: K6Q96_16740.
  4-Methyl-2-oxopentanoate => 3-Methylbutanoyl-CoA. 4-Methyl-2-oxopentanoate + CoA + NAD+ <=> 3-Methylbutanoyl-CoA + CO2 + NADH + H+ (R01651, EC 1.2.1.25). Catalysed by dihydrolipoyl dehydrogenase: K6Q96_00960, lpdA.
  L-Alanine <=> Pyruvate. L-Alanine + Glyoxylate <=> Pyruvate + Glycine (R00369, EC 2.6.1.44, 2.6.1.-). Catalysed by alanine-glyoxylate transaminase / serine-glyoxylate transaminase / serine-pyruvate transaminase: K6Q96_01450; 2-aminoadipate transaminase: K6Q96_19850.
  2-(2'-Methylthio)ethylmalic acid <=> 3-(2'-Methylthio)ethylmalic acid (R08620, EC 4.2.1.170). Catalysed by 3-isopropylmalate/(R)-2-methylmalate dehydratase large subunit: leuC.
  Links 2-Oxo-5-methylthiopentanoic acid and Homomethionine. 2-Oxo-5-methylthiopentanoic acid + L-Amino acid <=> Homomethionine + 2-Oxo acid (R08622, EC 2.6.1.-). Catalysed by branched-chain amino acid aminotransferase: K6Q96_16740.
  2-(3'-Methylthio)propylmalic acid <=> 3-(3'-Methylthio)propylmalic acid (R08624, EC 4.2.1.170). Catalysed by 3-isopropylmalate/(R)-2-methylmalate dehydratase large subunit: leuC.
  Links 2-Oxo-6-methylthiohexanoic acid and Dihomomethionine. 2-Oxo-6-methylthiohexanoic acid + L-Amino acid <=> Dihomomethionine + 2-Oxo acid (R08626, EC 2.6.1.-). Catalysed by branched-chain amino acid aminotransferase: K6Q96_16740.
  2-(4'-Methylthio)butylmalic acid <=> 3-(4'-Methylthio)butylmalic acid (R08628, EC 4.2.1.170). Catalysed by 3-isopropylmalate/(R)-2-methylmalate dehydratase large subunit: leuC.
  2-(5'-Methylthio)pentylmalic acid <=> 3-(5'-Methylthio)pentylmalic acid (R08634, EC 4.2.1.170). Catalysed by 3-isopropylmalate/(R)-2-methylmalate dehydratase large subunit: leuC.
  2-(6'-Methylthio)hexylmalic acid <=> 3-(6'-Methylthio)hexylmalic acid (R08641, EC 4.2.1.170). Catalysed by 3-isopropylmalate/(R)-2-methylmalate dehydratase large subunit: leuC.
  2-(7'-Methylthio)heptylmalic acid <=> 3-(7'-Methylthio)heptylmalic acid (R08645, EC 4.2.1.170). Catalysed by 3-isopropylmalate/(R)-2-methylmalate dehydratase large subunit: leuC.

[Modules complete in this genome]
  Valine/isoleucine biosynthesis, pyruvate => valine / 2-oxobutanoate => isoleucine (M00019)
  Ectoine biosynthesis, aspartate => ectoine (M00033)
  Citrate cycle, first carbon oxidation, oxaloacetate => 2-oxoglutarate (M00010)
  Citrate cycle, second carbon oxidation, 2-oxoglutarate => oxaloacetate (M00011)
  Leucine biosynthesis, 2-oxoisovalerate => 2-oxoisocaproate (M00432)
  Pyruvate oxidation, pyruvate => acetyl-CoA (M00307)
